Citric acid cycle in Delftia acidovorans SPH 1
Subsystem of AGORA2 Delftia acidovorans SPH 1, a genome-scale metabolic model of Delftia acidovorans SPH 1, version 2.01. It holds 19 reactions and 27 genes.

- Flavin adenine dinucleotide reduced + Ubiquinone-8 <=> Flavin adenine dinucleotide oxidized + Ubiquinol-8 in the cytosol. succinate dehyrdogenase (EC 1.3.99.1), encoded by (g.1274.peg.1107 and g.1274.peg.1904) or g.1274.peg.1839 or g.1274.peg.1679. MetaNetX MNXR84240.
- 3-Carboxy-1-hydroxypropyl-ThPP + lipoamide <=> S-Succinyldihydrolipoamide + Thiamine diphosphate in the cytosol. 3-Carboxy-1-hydroxypropyl-ThPP:lipoamide (EC 1.2.4.2), encoded by 398578.5.3526_11.peg or 398578.5.3527_12.peg or 398578.5.3528_13.peg. MetaNetX MNXR79613.
- 2-Oxoglutarate + proton + Thiamine diphosphate => 3-Carboxy-1-hydroxypropyl-ThPP + Carbon dioxide in the cytosol. 2-oxoglutarate dehydrogenase (EC 1.2.4.2), encoded by 398578.5.3526_11.peg or 398578.5.3527_12.peg or 398578.5.3528_13.peg. MetaNetX MNXR70375.
- Citrate <=> cis-Aconitate + Water in the cytosol. aconitase (half-reaction A, Citrate hydro-lyase) (EC 4.2.1.3), encoded by g.1274.peg.1477 or ((g.1274.peg.1516 or g.1274.peg.1477) and (g.1274.peg.1516 or g.1274.peg.3924)). MetaNetX MNXR443.
- cis-Aconitate + Water <=> Isocitrate in the cytosol. aconitase (half-reaction B, Isocitrate hydro-lyase) (EC 4.2.1.3), encoded by g.1274.peg.1477 or ((g.1274.peg.1477 or g.1274.peg.1516) and (g.1274.peg.1516 or g.1274.peg.3924)). MetaNetX MNXR30609.
- Isocitrate + Nicotinamide adenine dinucleotide phosphate => 2-Oxoglutarate + Carbon dioxide + Nicotinamide adenine dinucleotide phosphate - reduced in the cytosol. Isocitrate Dehydrogenase (NADP) (EC 1.1.1.42), encoded by 398578.5.3679_10.peg or 398578.5.3679_10.peg or 398578.5.3695_7.peg.
- Isocitrate => glyoxylate + Succinate in the cytosol. Isocitrate lyase (EC 4.1.3.1), encoded by 398578.5.4643_41.peg. MetaNetX MNXR31733.
- Flavin adenine dinucleotide oxidized + Succinate => Flavin adenine dinucleotide reduced + Fumarate in the cytosol. succinate dehydrogenase, no gene assigned.
- Fumarate + Ubiquinol-8 => Ubiquinone-8 + Succinate in the cytosol. fumarate reductase (EC 1.3.99.1), no gene assigned.
- Ubiquinone-8 + Succinate => Fumarate + Ubiquinol-8 in the cytosol. succinate dehydrogenase (irreversible) (EC 1.3.5.2), encoded by 398578.5.2460_33.peg or 398578.5.2461_29.peg. MetaNetX MNXR69008.
- Fumarate + Water <=> L-malate in the cytosol. Fumarase (EC 4.2.1.2), encoded by 398578.5.1465_36.peg or 398578.5.2691_34.peg or 398578.5.2693_36.peg. Rhea 12463; KEGG R01082; MetaNetX MNXR99705.
- L-malate + Nicotinamide adenine dinucleotide <=> proton + Nicotinamide adenine dinucleotide - reduced + Oxaloacetate in the cytosol. Malate Dehydrogenase (EC 1.1.1.299, 1.1.1.37), encoded by 398578.5.2464_38.peg. Rhea 21435; KEGG R00342; MetaNetX MNXR101439.
- Acetyl-CoA + Water + Oxaloacetate => Citrate + Coenzyme A + proton in the cytosol. citrate synthase (EC 2.3.3.1, 2.3.3.16, 2.3.3.3), no gene assigned.
- Citrate => Acetate + Oxaloacetate in the cytosol. Citrate Lyase (EC 4.1.3.6), encoded by g.1274.peg.1354 or g.1274.peg.2904 or g.1274.peg.1029. Rhea 10763; KEGG R00362; MetaNetX MNXR96731.
- ITP(3-) + Oxaloacetate => Carbon dioxide + IDP(3-) + Phosphoenolpyruvate in the cytosol. ITP oxaloacetate carboxy lyase adding ITP phosphoenolpyruvate forming, irreversible, encoded by g.1274.peg.4206.
- Citrate + Coenzyme A + proton <=> Acetyl-CoA + Water + Oxaloacetate in the cytosol. Oxaloacetate synthase, reversible (EC 2.3.3.1, 2.3.3.3, 4.1.3.7), encoded by 398578.5.2456.peg or 398578.5.4949.peg. MetaNetX MNXR1298.
- Menaquinone 8 + Succinate => Fumarate + Menaquinol 8 in the cytosol. succinate dehydrogenase (irreversible) (menaquinone8), encoded by 398578.5.2460_33.peg or 398578.5.2461_29.peg.
- ATP + Coenzyme A + Succinate <=> ADP + hydrogenphosphate + Succinyl-CoA in the cytosol. succinyl-CoA synthetase (ADP-forming) (EC 6.2.1.5), encoded by 398578.5.892_20.peg or 398578.5.893_21.peg. MetaNetX MNXR4958.
- dihydrolipoamide + Succinyl-CoA => S-Succinyldihydrolipoamide + Coenzyme A in the cytosol. succinyl-CoA:enzyme N6-(dihydrolipoyl)lysine S-succinyltransferase, irreversible, encoded by 398578.5.3526_11.peg or 398578.5.3527_12.peg or 398578.5.3528_13.peg.

Genes: 398578.5.3526_11.peg, 398578.5.3527_12.peg, 398578.5.3528_13.peg, g.1274.peg.1477, g.1274.peg.1516, g.1274.peg.3924, g.1274.peg.1354, g.1274.peg.2904, g.1274.peg.1029, 398578.5.1465_36.peg, 398578.5.2691_34.peg, 398578.5.2693_36.peg, 398578.5.3679_10.peg, 398578.5.3695_7.peg, 398578.5.4643_41.peg, 398578.5.2464_38.peg, g.1274.peg.4206, 398578.5.2456.peg, 398578.5.4949.peg, g.1274.peg.1107, g.1274.peg.1904, g.1274.peg.1839, g.1274.peg.1679, 398578.5.2460_33.peg, 398578.5.2461_29.peg, 398578.5.892_20.peg, 398578.5.893_21.peg